# Methane metabolism - Xanthomonas oryzae pv. oryzicola CFBP7342
KEGG pathway xoz00680
Organism: Xanthomonas oryzae pv. oryzicola CFBP7342 (Prokaryotes > Bacteria > other Gammaproteobacteria > Xanthomonas)
Derived from the reference map by orthology, which does not show that the pathway is active here.
Only part of this genome's gene assignments is listed here.
Class: Metabolism > Energy metabolism

## Serine biosynthesis, glycerate-3P => serine (module M00020, partly present)
1. 3-Phospho-D-glycerate => 3-Phosphonooxypyruvate. 3-Phospho-D-glycerate + NAD+ <=> 3-Phosphonooxypyruvate + NADH + H+ (R01513, EC 1.1.1.95). Catalysed by D-3-phosphoglycerate dehydrogenase / 2-oxoglutarate reductase: BE73_00170, BE73_10585.
2. 3-Phosphonooxypyruvate => O-Phospho-L-serine. O-Phospho-L-serine + 2-Oxoglutarate <=> 3-Phosphonooxypyruvate + L-Glutamate (R04173, EC 2.6.1.52). Catalysed by phosphoserine aminotransferase: BE73_13940.
3. O-Phospho-L-serine => L-Serine. Reaction R00582.

## Further reactions
Glycine => L-Serine. 5,10-Methylenetetrahydrofolate + Glycine + H2O <=> Tetrahydrofolate + L-Serine (R00945, EC 2.1.2.1). Catalysed by glycine hydroxymethyltransferase: glyA (BE73_20360).
2-Phospho-D-glycerate <=> Phosphoenolpyruvate. 2-Phospho-D-glycerate <=> Phosphoenolpyruvate + H2O (R00658, EC 4.2.1.11). Catalysed by enolase 1/2/3: eno (BE73_13540).
Phosphoenolpyruvate => Oxaloacetate. Orthophosphate + Oxaloacetate <=> H2O + Phosphoenolpyruvate + CO2 (R00345, EC 4.1.1.31). Catalysed by phosphoenolpyruvate carboxylase: BE73_20020.
Oxaloacetate => (S)-Malate. (S)-Malate + NAD+ <=> Oxaloacetate + NADH + H+ (R00342, EC 1.1.1.37). Catalysed by malate dehydrogenase: BE73_19095.
Acetate <=> Acetyl-CoA. ATP + Acetate + CoA <=> AMP + Diphosphate + Acetyl-CoA (R00235, EC 6.2.1.1). Catalysed by acetyl-CoA synthetase: BE73_22570.
(2R)-3-Sulfolactate => 3-Sulfopyruvate. (2R)-3-Sulfolactate + NAD+ <=> 3-Sulfopyruvate + NADH + H+ (R07136, EC 1.1.1.37). Catalysed by malate dehydrogenase: BE73_19095.
Glycerone phosphate <=> D-Fructose 1,6-bisphosphate. D-Fructose 1,6-bisphosphate <=> Glycerone phosphate + D-Glyceraldehyde 3-phosphate (R01068, EC 4.1.2.13). Catalysed by fructose-bisphosphate aldolase, class I: BE73_18050.
D-Fructose 1,6-bisphosphate => D-Fructose 6-phosphate. D-Fructose 1,6-bisphosphate + H2O <=> D-Fructose 6-phosphate + Orthophosphate (R00762, EC 3.1.3.11). Catalysed by fructose-1,6-bisphosphatase I: BE73_23610.
D-Fructose 6-phosphate => D-Fructose 1,6-bisphosphate. ATP + D-Fructose 6-phosphate <=> ADP + D-Fructose 1,6-bisphosphate (R00756, EC 2.7.1.11). Catalysed by ATP-dependent phosphofructokinase / diphosphate-dependent phosphofructokinase: BE73_17530.
L-Serine => 5,10-Methylenetetrahydromethanopterin. L-Serine + 5,6,7,8-Tetrahydromethanopterin <=> 5,10-Methylenetetrahydromethanopterin + Glycine + H2O (R09099, EC 2.1.2.1). Catalysed by glycine hydroxymethyltransferase: glyA.
2-Phospho-D-glycerate <=> 3-Phospho-D-glycerate (R01518, EC 5.4.2.11). Catalysed by 2,3-bisphosphoglycerate-dependent phosphoglycerate mutase: gpmA (BE73_15520).
Pyruvate => Phosphoenolpyruvate. ATP + Pyruvate + H2O <=> AMP + Phosphoenolpyruvate + Orthophosphate (R00199, EC 2.7.9.2). Catalysed by pyruvate, water dikinase: BE73_12865.
Formaldehyde <=> S-(Hydroxymethyl)glutathione. Glutathione + Formaldehyde <=> S-(Hydroxymethyl)glutathione (R06982, EC 4.4.1.22). Catalysed by S-(hydroxymethyl)glutathione synthase: BE73_20410.
S-(Hydroxymethyl)glutathione => S-Formylglutathione. S-(Hydroxymethyl)glutathione + NAD+ <=> S-Formylglutathione + NADH + H+ (R06983, EC 1.1.1.284). Catalysed by S-(hydroxymethyl)glutathione dehydrogenase / alcohol dehydrogenase: BE73_20415.
S-Formylglutathione => Formate. S-Formylglutathione + H2O <=> Formate + Glutathione (R00527, EC 3.1.2.12). Catalysed by S-formylglutathione hydrolase: BE73_20400.
